# Cardiolipin Biosynthesis CL(10:0/13:0/i-13:0/19:0) (SMP0177257, PW178949)

Organism: Homo sapiens
Category: Metabolic

## Reactions among these elements
1. Dihydroxyacetone phosphate + NADH => Glycerol 3-phosphate + NAD; enzyme: Glycerol-3-phosphate dehydrogenase [NAD(+)], cytoplasmic (GPD1)
2. Decanoyl-CoA + Glycerol 3-phosphate => Coenzyme A + LysoPA(10:0/0:0); enzyme: Glycerol-3-phosphate acyltransferase (GPAM), glycerol-3-phosphate acyltransferase
3. LysoPA(10:0/0:0) + Tridecanoyl-CoA => Coenzyme A + PA(10:0/13:0); enzyme: 1-Acyl-sn-glycerol-3-phosphate acyltransferase epsilon

## Proteins
Glycerol-3-phosphate dehydrogenase [NAD(+)], cytoplasmic (GPD1, P21695); 1-Acyl-sn-glycerol-3-phosphate acyltransferase epsilon (AGPAT5, Q9NUQ2); Phosphatidate cytidylyltransferase 2 (CDS2, O95674); CDP-diacylglycerol--glycerol-3-phosphate 3-phosphatidyltransferase, mitochondrial (PGS1, Q32NB8); Phosphatidylglycerophosphatase and protein-tyrosine phosphatase 1 (PTPMT1, Q8WUK0); Cardiolipin synthase (CRLS1, Q9UJA2); Glycerol-3-phosphate acyltransferase

## Genes in the diagram
GPAM

## Metabolites
Coenzyme A; Cytidine monophosphate; Cytidine triphosphate; Decanoyl-CoA; Dihydroxyacetone phosphate; Glycerol 3-phosphate; Hydrogen Ion; LysoPA(10:0/0:0); NAD; NADH; PA(10:0/13:0); PG(16:0/16:0); Phosphate; Pyrophosphate; Tridecanoyl-CoA; Water

## Description
Cardiolipin (CL) is an important component of the inner mitochondrial membrane where it constitutes about 20% of the total lipid composition. It is essential for the optimal function of numerous enzymes that are involved in mitochondrial energy metabolism (Wikipedia). Cardiolipin biosynthesis occurs mainly in the mitochondria, but there also exists an alternative synthesis route for CDP-diacylglycerol that takes place in the endoplasmic reticulum. This second route may supplement this pathway. All membrane-localized enzymes are coloured dark green in the image. First, dihydroxyacetone phosphate (or glycerone phosphate) from glycolysis is used by the cytosolic enzyme glycerol-3-phosphate dehydrogenase [NAD(+)] to synthesize sn-glycerol 3-phosphate. Second, the mitochondrial outer membrane enzyme glycerol-3-phosphate acyltransferase esterifies an acyl-group to the sn-1 position of sn-glycerol 3-phosphate to form 1-acyl-sn-glycerol 3-phosphate (lysophosphatidic acid or LPA). Third, the enzyme 1-acyl-sn-glycerol-3-phosphate acyltransferase converts LPA into phosphatidic acid (PA or 1,2-diacyl-sn-glycerol 3-phosphate) by esterifying an acyl-group to the sn-2 position of the glycerol backbone. PA is then transferred to the inner mitochondrial membrane to continue cardiolipin synthesis. Fourth, magnesium-dependent phosphatidate cytidylyltransferase catalyzes the conversion of PA into CDP-diacylglycerol. Fifth, CDP-diacylglycerol--glycerol-3-phosphate 3-phosphatidyltransferase synthesizes phosphatidylglycerophosphate (PGP). Sixth, phosphatidylglycerophosphatase and protein-tyrosine phosphatase dephosphorylates PGP to form phosphatidylglycerol (PG). Last, cardiolipin synthase catalyzes the synthesis of cardiolipin by transferring a phosphatidyl group from a second CDP-diacylglycerol to PG. It requires a divalent metal cation cofactor.

## References
PMID 16678169, PMID 21173190, PMID 22409430, PMID 18238778, PMID 16460752, PMID 24549054, PMID 7772607, PMID 14702039, PMID 17974005